AGORA2 Streptococcus agalactiae GB00264: Pyrimidine catabolism
Organism: Streptococcus agalactiae GB00264
12 reactions and 13 genes.

1. ATP:2-deoxy-5-hydroxymethylcytidine-5-diphosphate phosphotransferase
   2-Deoxy-5-hydroxymethylcytidine-5-diphosphate + ATP <-> 2-Deoxy-5-hydroxymethylcytidine-5-triphosphate + ADP  (cytosol)
   Genes: WP_000438314.1

2. dCMP deaminase irreversible
   dCMP + Water + proton -> dUMP + Ammonium  (cytosol)
   Genes: SAG0322_RS113920

3. 5-Nucleotidase (dUMP), EC 3.1.3.5, 3.1.3.89
   dUMP + Water -> Deoxyuridine + hydrogenphosphate  (cytosol)
   Genes: SAG0322_RS112770

4. dCTP aminohydrolase (dUMP-forming)
   dCTP + 2 Water -> dUMP + Ammonium + Diphosphate  (cytosol)
   Genes: SAG0322_RS113500 or WP_000526762.1

5. DUTP Diphosphatase, EC 3.6.1.-, 3.6.1.23, 3.6.1.9
   dUTP + Water -> dUMP + proton + Diphosphate  (cytosol)
   Genes: (SAG0322_RS111730 or WP_000049186.1) or (SAG0322_RS119435 or WP_000905325.1)

6. 5-Nucleotidase (UMP), EC 3.1.3.5
   Water + UMP -> hydrogenphosphate + Uridine  (cytosol)
   Genes: SAG0322_RS112770

7. Pyrimidine-Nucleoside Phosphorylase (Uracil), EC 2.4.2.2, 2.4.2.3
   hydrogenphosphate + Uridine <-> alpha-D-Ribose 1-phosphate + uracil  (cytosol)
   Genes: SAG0322_RS119475 or udp or SAG0322_RS110955

8. 5-Nucleotidase (dCMP), EC 3.1.3.5, 3.1.3.89
   dCMP + Water -> Deoxycytidine + hydrogenphosphate  (cytosol)
   Genes: SAG0322_RS112770

9. Deoxycytidine Deaminase, EC 3.5.4.5
   Deoxycytidine + Water + proton -> Deoxyuridine + Ammonium  (cytosol)
   Genes: (WP_000526762.1 or SAG0322_RS113500) or SAG0322_RS111430

10. 5-Nucleotidase (CMP), EC 3.1.3.5, 3.1.3.91
   CMP + Water -> Cytidine + hydrogenphosphate  (cytosol)
   Genes: SAG0322_RS112770

11. Cytidine Deaminase, EC 3.5.4.5
   Cytidine + Water + proton -> Ammonium + Uridine  (cytosol)
   Genes: (WP_000526762.1 or SAG0322_RS113500) or SAG0322_RS111430

12. 5-Nucleotidase (dTMP), EC 3.1.3.35, 3.1.3.5, 3.1.3.89
   dTMP + Water -> hydrogenphosphate + Thymidine  (cytosol)
   Genes: SAG0322_RS112770